Bacillus subtilis (jmcamza/biotech-strains-gems): Alternate Carbon Metabolism
Organism: Bacillus subtilis
72 reactions and 63 genes.
The model file names no subsystems; reactions are grouped by the subsystem or pathway that their identifiers have in BiGG, VMH, KEGG or MetaCyc, so a group may be only a fragment of its pathway.

- H+ + Nicotinamide adenine dinucleotide - reduced + 2-Dehydro-D-gluconate → D-Gluconate + Nicotinamide adenine dinucleotide in the cytosol. 2-dehydro-D-gluconate reductase (NADH), encoded by WP_013353721.1.
- ATP + D-Gluconate → 6-Phospho-D-gluconate + ADP + H+ in the cytosol. Gluconokinase (EC 2.7.1.12), encoded by WP_013353671.1.
- H+ + Nicotinamide adenine dinucleotide phosphate - reduced + 2-Dehydro-D-gluconate → D-Gluconate + Nicotinamide adenine dinucleotide phosphate in the cytosol. 2-dehydro-D-gluconate reductase (NADPH) (EC 1.1.1.215), encoded by WP_013353721.1.
- H2O + 2-Hydroxyhepta-2-4-dienedioate → 2,4-Dihydroxyhept-2-enedioate in the cytosol. 2hh24dd hydratase, no gene assigned.
- 2,4-Dihydroxyhept-2-enedioate → Pyruvate + Succinic semialdehyde in the cytosol. 2,4-dihydroxyhept-2-ene-1,7-dioic acid aldolase (EC 4.1.2.52), no gene assigned.
- Methylisocitrate ⇌ Pyruvate + Succinate in the cytosol. Methylisocitrate lyase (EC 4.1.3.30), encoded by WP_013352808.1.
- Arbutin 6-phosphate + H2O → D-Glucose 6-phosphate + Hydroquinone in the cytosol. Arbutin 6-phosphate glucohydrolase (EC 3.2.1.86), encoded by WP_013350966.1 or WP_013352555.1.
- Fructoselysine Phosphate + H2O ⇌ D-Glucose 6-phosphate + L-Lysine in the cytosol. Fructoselysine phosphate deglycase, encoded by WP_013353476.1.
- D-Glucose 1-phosphate ⇌ D-Glucose 6-phosphate in the cytosol. Phosphoglucomutase (EC 5.4.2.5), encoded by WP_013350853.1 or WP_013351902.1.
- N-acetylmuramate 6-phosphate + H2O → N-Acetyl-D-glucosamine 6-phosphate + D-Lactate in the cytosol. N-acetylmuramate 6-phosphate hydrolase (EC 4.2.1.126), encoded by WP_014469638.1.
- N-Acetyl-D-glucosamine 6-phosphate + H2O → Acetate + D-Glucosamine 6-phosphate in the cytosol. N-acetylglucosamine-6-phosphate deacetylase (EC 3.5.1.25), encoded by WP_014471078.1.
- D-Glucosamine 6-phosphate + H2O → D-Fructose 6-phosphate + Ammonium in the cytosol. Glucosamine-6-phosphate deaminase (EC 3.5.99.6), encoded by WP_013353748.1.
- D-Fructose 6-phosphate + H2O → D-Fructose + Phosphate in the cytosol. D-fructose 6-phosphate phosphatase, encoded by WP_014470730.1.
- ATP + D-Fructose → ADP + D-Fructose 6-phosphate + H+ in the cytosol. Hexokinase (D-fructose:ATP) (EC 2.7.1.4), encoded by WP_014469839.1.
- D-Mannitol 1-phosphate + Nicotinamide adenine dinucleotide ⇌ D-Fructose 6-phosphate + H+ + Nicotinamide adenine dinucleotide - reduced in the cytosol. Mannitol-1-phosphate 5-dehydrogenase (EC 1.1.1.17), encoded by WP_014469754.1.
- D-Mannose 6-phosphate ⇌ D-Fructose 6-phosphate in the cytosol. Mannose-6-phosphate isomerase (EC 5.3.1.8), encoded by WP_013353812.1 or WP_014470732.1.
- D-Glucose ⇌ D-Fructose in the cytosol. Xylose isomerase (EC 5.3.1.5), encoded by WP_014470366.1.
- N-Acetyl-D-mannosamine 6-phosphate ⇌ N-Acetyl-D-glucosamine 6-phosphate in the cytosol. N-acetylmannosamine 6-phosphate epimerase (EC 5.1.3.9), no gene assigned.
- Butanal + H2O + Nicotinamide adenine dinucleotide → Butyrate (n-C4:0) + 2 H+ + Nicotinamide adenine dinucleotide - reduced in the cytosol. Aldehyde dehydrogenase (butanal, NAD), encoded by WP_013351336.1 or WP_013352526.1 or WP_014471263.1.
- Allantoate + 2 H+ + 2 H2O → CO2 + 2 Ammonium + (-)-Ureidoglycolate in the cytosol. Allantoate amidohydrolase (EC 3.5.3.9), encoded by WP_013353468.1.
- N-Acetyl-D-mannosamine + ATP → N-Acetyl-D-mannosamine 6-phosphate + ADP + H+ in the cytosol. N-acetyl-D-mannosamine kinase (EC 2.7.1.60), encoded by WP_013353746.1.
- D Arabinose ⇌ D-Ribulose in the cytosol. L-fucose isomerase (EC 5.3.1.3), encoded by WP_014470386.1.
- L-Arabinose ⇌ L-Ribulose in the cytosol. L-arabinose isomerase (EC 5.3.1.4), encoded by WP_014470808.1.
- ATP + L-Ribulose → ADP + H+ + L-Ribulose 5-phosphate in the cytosol. L-ribulokinase (L-ribulose) (EC 2.7.1.16), encoded by WP_013353130.1.
- L-Ribulose 5-phosphate ⇌ D-Xylulose 5-phosphate in the cytosol. L-ribulose-phosphate 4-epimerase (EC 5.1.3.4), encoded by WP_013353129.1.
- L-Arginine + H2O → L-Citrulline + Ammonium in the cytosol. Arginine deiminase (EC 3.5.3.6), encoded by WP_013351985.1.
- H2O + 6pgg c → D-Glucose 6-phosphate + D-Glucose in the cytosol. 6-phospho-beta-glucosidase, encoded by WP_013352555.1.
- H2O + Cyclic diguanosine monophosphate → H+ + 5-Phosphoguanylyl(3->5)guanosine in the cytosol. 3,5-cyclic-nucleotide phosphodiesterase, encoded by WP_003151101.1 or WP_013353400.1 or WP_014470349.1 or WP_014470476.1.
- ATP + Deoxyribose → 2-Deoxy-D-ribose 5-phosphate + ADP + H+ in the cytosol. Deoxyribokinase (EC 2.7.1.15), encoded by WP_014471109.1.
- 2-Deoxy-D-ribose 5-phosphate → Acetaldehyde + Glyceraldehyde 3-phosphate in the cytosol. Deoxyribose-phosphate aldolase (EC 4.1.2.4), encoded by WP_004393277.1.
- Acetaldehyde + H2O + Nicotinamide adenine dinucleotide → Acetate + 2 H+ + Nicotinamide adenine dinucleotide - reduced in the cytosol. Aldehyde dehydrogenase (acetaldehyde, NAD) (EC 1.2.1.5), encoded by WP_013351336.1 or WP_013352526.1 or WP_014471263.1.
- D-Tagatose 1,6-biphosphate ⇌ Dihydroxyacetone phosphate + Glyceraldehyde 3-phosphate in the cytosol. Tagatose-bisphosphate aldolase (EC 4.1.2.40), no gene assigned.
- Dihydroxyacetone phosphate + H2O → Dihydroxyacetone + Phosphate in the cytosol. Alkaline phosphatase (EC 3.1.3.2), encoded by WP_013351657.1.
- H2O + Sucrose 6-phosphate → D-Fructose + D-Glucose 6-phosphate in the cytosol. Beta-fructofuranosidase (EC 3.2.1.26), encoded by WP_013353709.1 or WP_014471206.1.
- ATP + D-Fructose 1-phosphate → ADP + D-Fructose 1,6-bisphosphate + H+ in the cytosol. Fructose-1-phosphate kinase (EC 2.7.1.56), encoded by WP_013352101.1.
- ATP + Fructoselysine → ADP + Fructoselysine Phosphate + H+ in the cytosol. Fructoselysine Kinase, encoded by WP_014470987.1.
- H2O + Melibiose → D-Galactose + D-Glucose in the cytosol. A-galactosidase (melibiose) (EC 3.2.1.22), encoded by WP_013353243.1.
- ATP + D-Galactose ⇌ ADP + Alpha-D-Galactose 1-phosphate + H+ in the cytosol. Galactokinase (EC 2.7.1.6), encoded by WP_038463142.1.
- D-Glucuronate ⇌ D-Fructuronate in the cytosol. Glucuronate isomerase (D-glucuronate) (EC 5.3.1.12), encoded by WP_014470511.1.
- D-Galacturonate ⇌ D-Tagaturonate in the cytosol. Glucuronate isomerase (D-galacturonate) (EC 5.3.1.12), encoded by WP_014470511.1.
- Hydroxypyruvate ⇌ 2-Hydroxy-3-oxopropanoate in the cytosol. Hydroxypyruvate isomerase (EC 5.3.1.22), encoded by WP_014471251.1.
- 2-Hydroxy-3-oxopropanoate + H+ + Nicotinamide adenine dinucleotide - reduced ⇌ (R)-Glycerate + Nicotinamide adenine dinucleotide in the cytosol. Tartronate semialdehyde reductase (EC 1.1.1.60), no gene assigned.
- H+ + Hydroxypyruvate + Nicotinamide adenine dinucleotide - reduced → (R)-Glycerate + Nicotinamide adenine dinucleotide in the cytosol. Hydroxypyruvate reductase (NADH) (EC 1.1.1.81), encoded by WP_013353721.1.
- H+ + Hydroxypyruvate + Nicotinamide adenine dinucleotide phosphate - reduced → (R)-Glycerate + Nicotinamide adenine dinucleotide phosphate in the cytosol. Hydroxypyruvate reductase (NADPH) (EC 1.1.1.81), encoded by WP_013353721.1.
- Myo-Inositol + Nicotinamide adenine dinucleotide phosphate ⇌ H+ + Nicotinamide adenine dinucleotide phosphate - reduced + 2-Inosose in the cytosol. Ketoinositol reductase, encoded by WP_013351780.1.
- H2O + L-Lactaldehyde + Nicotinamide adenine dinucleotide → 2 H+ + L-Lactate + Nicotinamide adenine dinucleotide - reduced in the cytosol. Lactaldehyde dehydrogenase (EC 1.2.1.22), encoded by WP_013351336.1 or WP_013352526.1 or WP_014471263.1.
- D-Malate + Nicotinamide adenine dinucleotide → CO2 + Nicotinamide adenine dinucleotide - reduced + Pyruvate in the cytosol. Malate decarboxylating oxidoreductase (decarboxylating) (EC 1.1.1.83), encoded by WP_013351157.1.
- H2O + Oxaloacetate + Propanoyl-CoA → 2-Methylcitrate + Coenzyme A + H+ in the cytosol. 2-methylcitrate synthase (EC 2.3.3.5), encoded by WP_013352810.1.
- H2O + Maltoheptaose → D-Glucose + Maltohexaose in the cytosol. Maltodextrin glucosidase (maltoheptaose) (EC 3.2.1.20), encoded by WP_013350921.1.
- H2O + Maltohexaose → D-Glucose + Maltopentaose in the cytosol. Maltodextrin glucosidase (maltohexaose) (EC 3.2.1.20), encoded by WP_013350921.1.
- H2O + Maltopentaose → D-Glucose + Maltotetraose in the cytosol. Maltodextrin glucosidase (maltopentaose) (EC 3.2.1.74), encoded by WP_013350921.1.
- H2O + Maltotetraose → D-Glucose + Maltotriose in the cytosol. Maltodextrin glucosidase (maltotetraose), encoded by WP_013350921.1.
- H2O + Maltotriose → D-Glucose + Maltose in the cytosol. Maltodextrin glucosidase (maltotriose) (EC 3.2.1.20), encoded by WP_013350921.1.
- Succinyl-CoA → (R)-Methylmalonyl-CoA in the cytosol. Methylmalonyl-CoA mutase (EC 5.4.99.2), encoded by WP_014470738.1.
- (R)-Methylmalonyl-CoA ⇌ (S)-Methylmalonyl-CoA in the cytosol. Methylmalonyl-CoA epimerase (EC 5.1.99.1), encoded by WP_013352792.1.
- ATP + D-Tagatose 6-phosphate → ADP + H+ + D-Tagatose 1,6-biphosphate in the cytosol. Phosphofructokinase (EC 2.7.1.56), encoded by WP_013353161.1.
- 2-Phosphoglycolate + H2O → Glycolate + Phosphate in the cytosol. Phosphoglycolate phosphatase (EC 3.1.3.18), encoded by WP_013351640.1 or WP_013353744.1.
- D-Mannose 1-phosphate ⇌ D-Mannose 6-phosphate in the cytosol. Phosphomannomutase (EC 5.4.2.8), encoded by WP_014469959.1.
- H2O + D-Mannose 6-phosphate → D-Mannose + Phosphate in the cytosol. Mannose 6-phosphate phosphatase, encoded by WP_013353455.1 or WP_014470730.1.
- ATP + D-Mannose → ADP + H+ + D-Mannose 6-phosphate in the cytosol. Hexokinase (D-mannose:ATP) (EC 2.7.1.7), no gene assigned.
- Phosphate + Propanoyl-CoA → Coenzyme A + Propanoyl phosphate in the cytosol. Phosphate acetyltransferase (EC 2.3.1.8), encoded by WP_013353978.1.
- ADP + Propanoyl phosphate ⇌ ATP + Propionate (n-C3:0) in the cytosol. Propionate kinase (EC 2.7.2.15), encoded by WP_013353177.1.
- H2O + Sucrose → D-Fructose + D-Glucose in the cytosol. Sucrose hydrolyzing enzyme (EC 3.2.1.48), encoded by WP_013350921.1 or WP_013353709.1.
- H2O + Alpha,alpha'-Trehalose 6-phosphate → D-Glucose 6-phosphate + D-Glucose in the cytosol. Trehalose-6-phosphate hydrolase (EC 3.2.1.93), encoded by WP_013350921.1 or WP_013351376.1.
- UDPglucose ⇌ UDPgalactose in the cytosol. UDPglucose 4-epimerase (EC 5.1.3.2), encoded by WP_013351330.1 or WP_014471907.1.
- D-Xylose ⇌ D-Xylulose in the cytosol. Xylose isomerase (EC 5.3.1.5), encoded by WP_014470366.1.
- ATP + D-Xylulose → ADP + H+ + D-Xylulose 5-phosphate in the cytosol. Xylulokinase (EC 2.7.1.17), encoded by WP_013352496.1 or WP_014470365.1.
- Glycerol 3-phosphate + H2O → Glycerol + Phosphate in the cytosol. Glycerol-3-phosphatase (EC 3.1.3.21), encoded by WP_014470730.1.
- Glycerol + Nicotinamide adenine dinucleotide → Dihydroxyacetone + H+ + Nicotinamide adenine dinucleotide - reduced in the cytosol. Glycerol dehydrogenase (EC 1.1.1.6), encoded by WP_013350883.1 or WP_014469823.1.
- ATP + Glycerol → ADP + Glycerol 3-phosphate + H+ in the cytosol. Glycerol kinase (EC 2.7.1.30), encoded by WP_013351645.1.
- H2O + Alpha-D-Ribose 5-phosphate → Phosphate + D-Ribose in the cytosol. Ribose 5-phosphate phosphatase, encoded by WP_014470730.1.
- ATP + D-Ribose → ADP + H+ + Alpha-D-Ribose 5-phosphate in the cytosol. Ribokinase (EC 2.7.1.15), encoded by WP_014471109.1.

Genes: WP_013353721.1, WP_013350966.1, WP_013352555.1, WP_014469638.1, WP_014471078.1, WP_013351336.1, WP_013352526.1, WP_014471263.1, WP_013351657.1, WP_013353468.1, WP_013353746.1, WP_014470386.1, WP_014470808.1, WP_013351985.1, WP_003151101.1, WP_013353400.1, WP_014470349.1, WP_014470476.1, WP_014471109.1, WP_004393277.1, WP_014470730.1, WP_013353709.1, WP_014471206.1, WP_013352101.1, WP_013353476.1, WP_014470987.1, WP_013353748.1, WP_038463142.1, WP_013353243.1, WP_013350883.1, WP_014469823.1, WP_013351645.1, WP_013353671.1, WP_014470511.1, WP_014469839.1, WP_014471251.1, WP_013351780.1, WP_014469754.1, WP_013351157.1, WP_013353812.1, WP_014470732.1, WP_013352808.1, WP_013352810.1, WP_013350921.1, WP_013352792.1, WP_014470738.1, WP_013353455.1, WP_013353161.1, WP_013351640.1, WP_013353744.1, WP_013350853.1, WP_013351902.1, WP_014469959.1, WP_013353177.1, WP_013353978.1, WP_013353130.1, WP_013353129.1, WP_013351376.1, WP_013351330.1, WP_014471907.1, WP_014470366.1, WP_013352496.1, WP_014470365.1